Reactions with no subsystem in Arthrobacter arilaitensis (strain DSM 16368 / CIP 108037 / JCM 13566 / Re117) (part 5 of 5)
Subsystem of Path2Models BMID000000141900, a genome-scale metabolic model of Arthrobacter arilaitensis (strain DSM 16368 / CIP 108037 / JCM 13566 / Re117). It holds 739 reactions and 521 genes.

578. MNXR19391_i, EC 2.3.1.49
   S-acetylphosphopantotheine(2-) + a [citrate-lyase] (thiol form) ⇌ D-pantetheine 4'-phosphate + a [citrate-lyase] (acetyl form)  (intracellular)

579. MNXR20227_i, EC 3.1.2.16
   6 H2O + a [citrate-lyase] (acetyl form) ⇌ 6 acetate + a [citrate-lyase] (thiol form)  (intracellular)

580. O3-Acetyl-L-serine acetate-lyase (adding hydrogen sulfide) (MNXR15376_i), EC 2.5.1.47
   2 H(+) + acetate + L-selenocysteine zwitterion ⇌ H(+) + O-acetyl-L-serine zwitterion + hydrogen selenide  (intracellular)
   Genes: MetaCyc_GI6T_1704_MONOMER

581. MNXR63196_i, EC 6.3.4.19
   2 H(+) + diphosphate(3-) + AMP + a [tRNAIle2]-2-lysidine34 ⇌ a [tRNAIle2]-cytidine34 + ATP + L-lysinium(1+)  (intracellular)
   Genes: MetaCyc_GI6T_86_MONOMER

582. MNXR62927_i, EC 2.5.1.32
   2 trans,trans,cis-Geranylgeranyl diphosphate ⇌ 2 diphosphate(3-) + 15-cis-phytoene  (intracellular)
   Genes: MetaCyc_GI6T_1476_MONOMER

583. MNXR22014_i, EC 1.3.5.5
   plastoquinol-9 + 15,9'-di-cis-phytofluene ⇌ plastoquinone-9 + 15-cis-phytoene  (intracellular)
   Genes: MetaCyc_GI6T_1477_MONOMER

584. MNXR22015_i, EC 1.3.5.5
   plastoquinol-9 + 9,9',15-tri-cis-zeta-carotene ⇌ plastoquinone-9 + 15,9'-di-cis-phytofluene  (intracellular)
   Genes: MetaCyc_GI6T_1477_MONOMER

585. MNXR21412_i, EC 1.3.5.5
   2 plastoquinol-9 + 9,9',15-tri-cis-zeta-carotene ⇌ 2 plastoquinone-9 + 15-cis-phytoene  (intracellular)
   Genes: MetaCyc_GI6T_1477_MONOMER

586. RXN66-484
   pristanate + CoA + ATP ⇌ pristanoyl-CoA + diphosphate(3-) + AMP  (intracellular)
   Genes: MetaCyc_GI6T_844_MONOMER or MetaCyc_GI6T_1140_MONOMER or MetaCyc_GI6T_1291_MONOMER or MetaCyc_GI6T_1630_MONOMER or MetaCyc_GI6T_1631_MONOMER or MetaCyc_GI6T_2037_MONOMER or MetaCyc_GI6T_3051_MONOMER or MetaCyc_GI6T_3108_MONOMER or MetaCyc_GI6T_3574_MONOMER or MetaCyc_GI6T_3661_MONOMER

587. MNXR55353_i, EC 6.2.1.3
   diphosphate(3-) + (Z)-15-tetracosenoyl-CoA + AMP ⇌ CoA + ATP + nervonate  (intracellular)
   Genes: MetaCyc_GI6T_844_MONOMER or MetaCyc_GI6T_1140_MONOMER or MetaCyc_GI6T_1291_MONOMER or MetaCyc_GI6T_1630_MONOMER or MetaCyc_GI6T_1631_MONOMER or MetaCyc_GI6T_2037_MONOMER or MetaCyc_GI6T_3051_MONOMER or MetaCyc_GI6T_3108_MONOMER or MetaCyc_GI6T_3574_MONOMER or MetaCyc_GI6T_3661_MONOMER or MetaCyc_GI6T_2394_MONOMER

588. ATP:2,3-dihydroxybenzoate adenylyltransferase (MNXR1543_i), EC 2.7.7.58
   H(+) + ATP + 2,3-dihydroxybenzoate ⇌ diphosphate(3-) + 2,3-dihydroxybenzoyl 5'-adenylate(1-)  (intracellular)
   Genes: MetaCyc_GI6T_3556_MONOMER

589. MNXR21147_i
   AMP + 2,3-dihydroxybenzoate-VibB ⇌ 2,3-dihydroxybenzoyl 5'-adenylate(1-) + a VibB aryl-carrier protein  (intracellular)

590. MNXR21145_i
   2 H2O + dihydroxyphenyl-5-methyloxazoline-VibF + a VibB aryl-carrier protein ⇌ L-threonine zwitterion + 2,3-dihydroxybenzoate-VibB + a NRPS VibF  (intracellular)

591. MNXR21146_i
   bis(3-azaniumylpropyl)azanium + 2,3-dihydroxybenzoate-VibB ⇌ norspermidine-2,3-dihydroxybenzoate + H2O + a VibB aryl-carrier protein  (intracellular)

592. MNXR21148_i
   norspermidine-2,3-dihydroxybenzoate + dihydroxyphenyl-5-methyloxazoline-VibF ⇌ dihydroxyphenyl-5-methyloxazoline-norspermidine-2,3-dihydroxybenzoate + a NRPS VibF  (intracellular)

593. MNXR21149_i
   vibriobactin + a NRPS VibF ⇌ dihydroxyphenyl-5-methyloxazoline-norspermidine-2,3-dihydroxybenzoate + dihydroxyphenyl-5-methyloxazoline-VibF  (intracellular)

594. fluoroacetaldehyde:L-threonine aldehydetransferase (MNXR8202_i), EC 2.2.1.8
   4-fluoro-L-threonine zwitterion + acetaldehyde ⇌ L-threonine zwitterion + fluoroacetaldehyde  (intracellular)

595. MNXR62742_i, EC 1.1.1.100
   H(+) + NADPH + a 3-oxo-docosapentaenoyl [acp] ⇌ NADP(+) + 3R-hydroxy-docosapentaenoyl [acp]  (intracellular)
   Genes: MetaCyc_GI6T_307_MONOMER or MetaCyc_GI6T_1737_MONOMER

596. MNXR64196_i, EC 2.3.1.117
   H2O + (S)-2,3,4,5-tetrahydrodipicolinate(2-) + succinyl-CoA ⇌ CoA + L-2-succinylamino-6-oxoheptanedioate(3-)  (intracellular)
   Genes: MetaCyc_GI6T_2354_MONOMER

597. MNXR61851_i, EC 2.3.1.9
   CoA + acetoacetyl-CoA ⇌ 2 acetyl-CoA(4-)  (intracellular)
   Genes: MetaCyc_GI6T_3058_MONOMER

598. MNXR63213_i, EC 2.3.1.174
   CoA + 3-oxoadipyl-CoA(5-) ⇌ acetyl-CoA(4-) + succinyl-CoA  (intracellular)
   Genes: MetaCyc_GI6T_2654_MONOMER

599. MNXR61980_i, EC 2.3.1.46
   CoA + O-succinyl-L-homoserinate(1-) ⇌ L-homoserine zwitterion + succinyl-CoA  (intracellular)

600. MNXR62144_i, EC 2.8.3.6
   succinate(2-) + 4-methyl-3-oxoadipyl-CoA ⇌ 4-methyl-3-oxoadipate + succinyl-CoA  (intracellular)
   Genes: MetaCyc_GI6T_477_MONOMER or MetaCyc_GI6T_478_MONOMER

601. MNXR61631_i, EC 2.8.3.6
   3-oxoadipate + succinyl-CoA ⇌ 3-oxoadipyl-CoA(5-) + succinate(2-)  (intracellular)
   Genes: MetaCyc_GI6T_477_MONOMER or MetaCyc_GI6T_478_MONOMER

602. R02508 (MNXR15065_i), EC 2.5.1.48
   H(+) + succinate(2-) + cystathionine ⇌ L-cysteine zwitterion + O-succinyl-L-homoserinate(1-)  (intracellular)
   Genes: AARI_RS03050 [AARI_05210] or AARI_RS12990 [AARI_24010]

603. MNXR21031_i
   (5-hydroxyindol-3-yl)acetaldehyde + L-cysteine zwitterion ⇌ 5-hydroxyindole thiazolidine carboxylate + H2O  (intracellular)

604. MNXR64187_i, EC 6.2.1.5
   ADP + phosphate + succinyl-CoA ⇌ CoA + succinate(2-) + ATP  (intracellular)
   Genes: MetaCyc_GI6T_625_MONOMER or MetaCyc_GI6T_626_MONOMER

605. MNXR64155_i, EC 2.8.3.5
   acetoacetate + succinyl-CoA ⇌ succinate(2-) + acetoacetyl-CoA  (intracellular)
   Genes: MetaCyc_GI6T_3056_MONOMER or MetaCyc_GI6T_3057_MONOMER

606. MNXR62625_i, EC 2.3.1.9
   CoA + β-ketovaleryl-CoA ⇌ acetyl-CoA(4-) + propanoyl-CoA  (intracellular)
   Genes: MetaCyc_GI6T_3058_MONOMER

607. MNXR62028_i, EC 2.3.1.9
   CoA + 2-methylacetoacetyl-CoA(4-) ⇌ acetyl-CoA(4-) + propanoyl-CoA  (intracellular)
   Genes: MetaCyc_GI6T_3058_MONOMER

608. MNXR10776_i, EC 3.1.1.13, 3.1.1.2, 3.1.1.3
   H(+) + butyrate + 1,2-dibutyrin ⇌ tributyrin + H2O  (intracellular)
   Genes: MetaCyc_GI6T_481_MONOMER

609. MNXR63001_i
   L-glutamate + N-acetylglutaminylglutamine amide ⇌ L-glutamine zwitterion + N-acetylglutaminylglutamine  (intracellular)
   Genes: MetaCyc_GI6T_1896_MONOMER

610. MNXR62024_i, EC 1.3.8.-
   H(+) + isobutyryl-CoA + FAD ⇌ H(+) + FADH2 + methylacrylyl-CoA  (intracellular)
   Genes: MetaCyc_GI6T_1076_MONOMER

611. MNXR62029_i, EC 4.2.1.17
   H2O + methylacrylyl-CoA ⇌ 3-hydroxy-2-methylpropanoyl-CoA(4-)  (intracellular)
   Genes: MetaCyc_GI6T_52_MONOMER or MetaCyc_GI6T_3109_MONOMER or MetaCyc_GI6T_207_MONOMER or MetaCyc_GI6T_1760_MONOMER or MetaCyc_GI6T_2653_MONOMER or MetaCyc_GI6T_2882_MONOMER

612. 3-Hydroxy-2-methylpropanoyl-CoA hydrolase (MNXR5724_i), EC 3.1.2.4
   H(+) + CoA + 3-hydroxy-2-isobutyrate ⇌ 3-hydroxy-2-methylpropanoyl-CoA(4-) + H2O  (intracellular)
   Genes: MetaCyc_GI6T_2882_MONOMER

613. MNXR37108_i, EC 6.3.2.17
   a tetrahydrofolate-glutamate + ATP + L-glutamate ⇌ a tetrahydrofolate-glutamate + ADP + phosphate  (intracellular)
   Genes: MetaCyc_GI6T_1981_MONOMER

614. MNXR22800_i
   2 a biotinylated [BCCP monomer] ⇌ a biotinylated [BCCP dimer]  (intracellular)

615. MNXR24137_i, EC 3.2.2.27
   uracil + an AP(apurinic or apyrimidinic) site created by glycosylic bond cleavage ⇌ a DNA with uracil  (intracellular)
   Genes: MetaCyc_GI6T_604_MONOMER

616. MNXR21181_i
   4 H2O + 2 a peptidoglycan dimer (mycobacteria) ⇌ H(+) + a peptidoglycan with L,D cross-links (mycobacteria) + 4 D-alanine zwitterion + ω, mono-trans,octa-cis-decaprenyl diphosphate  (intracellular)

617. UDP-N-acetylmuramoyl-L-alanyl-D-glutamyl-6-carboxy-L-lysyl-D-alanyl-D-alanine carboxypeptidase (MNXR60968_i), EC 3.4.17.8
   D-alanine zwitterion + UDP-N-acetylmuramoyl-L-alanyl-D-glutamyl-meso-2,6-diaminoheptanedioate-D-alanine(4-) ⇌ UDP-N-acetylmuramoyl-L-alanyl-D-glutamyl-6-carboxy-L-lysyl-D-alanyl-D-alanine + H2O  (intracellular)
   Genes: MetaCyc_GI6T_1450_MONOMER or MetaCyc_GI6T_2761_MONOMER

618. MNXR35070_i, EC 3.4.17.14
   D-alanine zwitterion + UDP-N-acetylmuramoyl-L-alanyl-γ-D-glutamyl-L-lysyl-D-alanine ⇌ UDP-N-acetylmuramoyl-L-alanyl-gamma-D-glutamyl-L-lysyl-D-alanyl-D-alanine(3-) + H2O  (intracellular)
   Genes: MetaCyc_GI6T_1450_MONOMER or MetaCyc_GI6T_2761_MONOMER

619. MNXR26369_i, EC 6.3.2.10
   H(+) + UDP-N-acetylmuramoyl-L-alanyl-gamma-D-glutamyl-L-lysyl-D-alanyl-D-alanine(3-) + ADP + phosphate ⇌ ATP + D-alanyl-D-alanine + UDP-N-acetylmuramoyl-L-alanyl-D-gamma-glutamyl-L-lysine(3-)  (intracellular)
   Genes: MetaCyc_GI6T_2255_MONOMER

620. MNXR63920_i, EC 2.4.1.129
   H(+) + a peptidoglycan dimer (meso-diaminopimelate containing) + Undecaprenyl diphosphate ⇌ 2 N-acetylmuramoyl-L-alanyl-D-glutamyl-meso-2,6-diaminopimelyl-D-alanyl-D-alanine-diphosphoundecaprenyl-N-acetylglucosamine  (intracellular)
   Genes: MetaCyc_GI6T_2257_MONOMER

621. MNXR61525_i, EC 2.4.1.129
   undecaprenyldiphosphonato-N-acetyl-(N-acetylglucosaminyl)muramoyl-L-alanyl-gamma-D-glutamyl-L-lysyl-D-alanyl-D-alanine + peptidoglycan ⇌ peptidoglycan + Undecaprenyl diphosphate  (intracellular)
   Genes: MetaCyc_GI6T_2712_MONOMER

622. MNXR61487_i, EC 2.1.1.63
   a DNA containing 6-O-methylguanine + peptidyl-cysteine ⇌ DNA (without 6-O-methylguanine) + a protein-S-methyl-L-cysteine  (intracellular)
   Genes: MetaCyc_GI6T_274_MONOMER or MetaCyc_GI6T_2318_MONOMER

623. MNXR23192_i
   H(+) + HSO(3)(-) ⇌ HSO(3)(-)  (intracellular)

624. 3-isopropylmalate dehydratase (MNXR6217_i), EC 4.2.1.33
   (2S)-2-isopropylmalate(2-) ⇌ (2R,3S)-3-isopropylmalate(2-)  (intracellular)
   Genes: leuC [AARI_14350] or leuD [AARI_14360] or MetaCyc_GI6T_1551_MONOMER or MetaCyc_GI6T_1552_MONOMER

625. 1,2-diacyl-sn-glycerol-3-diphosphate phosphohydrolase (MNXR8852_i), EC 3.1.3.81
   H2O + 1,2-diacyl-sn-glycerol 3-diphosphate ⇌ H(+) + a 1,2-diacylglycerol-3-phosphate + phosphate  (intracellular)
   Genes: MetaCyc_GI6T_459_MONOMER or MetaCyc_GI6T_2627_MONOMER

626. MNXR19906_i, EC 3.4.21.88
   cleaved repressor LexA ⇌ repressor LexA  (intracellular)
   Genes: MetaCyc_GI6T_1198_MONOMER

627. MNXR61873_i, EC 3.1.1.29
   H2O + N-substituted aminoacyl-tRNA ⇌ an N-substituted amino acid + polynucleotide  (intracellular)
   Genes: MetaCyc_GI6T_885_MONOMER

628. MNXR63853_i
   polynucleotide ⇌ tRNA containing 5,6-dihydrouridine  (intracellular)
   Genes: MetaCyc_GI6T_1010_MONOMER

629. MNXR62122_i, EC 2.7.1.16
   H(+) + L-xylulose 5-phosphate(2-) + ADP ⇌ L(or D)-ribulose + ATP  (intracellular)
   Genes: MetaCyc_GI6T_3638_MONOMER

630. MNXR63669_i, EC 2.4.1.25
   limit dextrin ⇌ a limit dextrin with short branches  (intracellular)

631. MNXR19762_i, EC 3.2.1.33
   beta-D-glucose + a debranched limit dextrin ⇌ a limit dextrin with short branches + H2O  (intracellular)

632. MNXR20037_i, EC 5.3.3.14
   a cis-Δ3-decenoyl-[acp] ⇌ a trans-Δ2-decenoyl-[acp]  (intracellular)

633. MNXR63884_i, EC 3.2.1.33
   H2O + limit dextrin ⇌ alpha-maltotetraose + a debranched limit dextrin  (intracellular)

634. MNXR37839_i, EC 2.4.1.1
   alpha-D-glucose 1-phosphate(2-) ⇌ a debranched limit dextrin + phosphate  (intracellular)
   Genes: MetaCyc_GI6T_2057_MONOMER

635. MNXR39730_i, EC 2.4.1.25
   beta-D-glucose + alpha-maltotetraose ⇌ alpha-maltotriose + beta-maltose  (intracellular)

636. MNXR39720_i, EC 3.2.1.20
   H2O + alpha-maltotriose ⇌ beta-maltose + alpha-D-glucose  (intracellular)

637. MNXR61972_i, EC 2.4.1.21
   ADP + alpha-D-glucose ⇌ ADP-D-glucose + alpha-D-glucose  (intracellular)
   Genes: MetaCyc_GI6T_2060_MONOMER

638. MNXR61970_i, EC 2.4.1.18
   alpha-D-glucose ⇌ glycogen  (intracellular)
   Genes: MetaCyc_GI6T_2058_MONOMER

639. MNXR22897_i, EC 2.4.1.18
   glycogen ⇌ a glucosylated glycogenin  (intracellular)

640. MNXR61973_i, EC 2.4.1.1
   limit dextrin + alpha-D-glucose 1-phosphate(2-) ⇌ glycogen + phosphate  (intracellular)
   Genes: MetaCyc_GI6T_2057_MONOMER

641. MNXR37145_i, EC 2.4.1.1
   alpha-maltotetraose + alpha-D-glucose 1-phosphate(2-) ⇌ glycogen + phosphate  (intracellular)
   Genes: MetaCyc_GI6T_2057_MONOMER

642. MNXR63373_i, EC 2.4.1.18
   alpha-D-glucose ⇌ starch  (intracellular)
   Genes: MetaCyc_GI6T_2058_MONOMER

643. MNXR63885_i, EC 2.4.1.1
   phosphate + alpha-D-glucose ⇌ alpha-D-glucose 1-phosphate(2-) + alpha-D-glucose  (intracellular)
   Genes: MetaCyc_GI6T_2057_MONOMER

644. MNXR37313_i
   beta-D-glucose 1-phosphate(2-) ⇌ alpha-D-glucose 1-phosphate(2-)  (intracellular)

645. MNXR37629_i, EC 2.4.1.1
   a long-linear glucan + phosphate ⇌ a long-linear glucan + alpha-D-glucose 1-phosphate(2-)  (intracellular)
   Genes: MetaCyc_GI6T_2057_MONOMER

646. MNXR37560_i, EC 2.4.1.1
   a linear malto-oligosaccharide + phosphate ⇌ a linear malto-oligosaccharide + alpha-D-glucose 1-phosphate(2-)  (intracellular)
   Genes: MetaCyc_GI6T_2057_MONOMER

647. MNXR39737_i, EC 2.4.1.1
   alpha-maltotriose + alpha-D-glucose 1-phosphate(2-) ⇌ alpha-maltotetraose + phosphate  (intracellular)
   Genes: MetaCyc_GI6T_2057_MONOMER

648. 1,4-alpha-D-Glucan:orthophosphate alpha-D-glucosyltransferase (MNXR59286_i), EC 2.4.1.1
   linear maltodextrin + phosphate ⇌ linear maltodextrin + alpha-D-glucose 1-phosphate(2-)  (intracellular)
   Genes: MetaCyc_GI6T_2057_MONOMER

649. D-Glucose-1-phosphate phosphohydrolase (MNXR33042_i), EC 3.1.3.10
   H2O + alpha-D-glucose 1-phosphate(2-) ⇌ D-glucopyranose + phosphate  (intracellular)

650. MNXR61962_i, EC 5.3.1.5
   D-glucopyranose ⇌ keto-D-fructose  (intracellular)
   Genes: MetaCyc_GI6T_240_MONOMER

651. MNXR37417_i, EC 2.7.1.4
   H(+) + ADP + beta-D-fructofuranose 6-phosphate(2-) ⇌ keto-D-fructose + ATP  (intracellular)
   Genes: MetaCyc_GI6T_54_MONOMER or MetaCyc_GI6T_2494_MONOMER or MetaCyc_GI6T_2946_MONOMER

652. MNXR22870_i, EC 2.4.1.-
   H(+) + alpha,alpha-trehalose 6-phosphate(2-) + ADP ⇌ alpha-D-glucose 6-phosphate(2-) + ADP-D-glucose  (intracellular)

653. MNXR61575_i, EC 2.4.1.36
   H(+) + alpha-D-glucose 6-phosphate(2-) + GDP-D-glucose ⇌ H(+) + GDP(2-) + alpha,alpha-trehalose 6-phosphate(2-)  (intracellular)

654. MNXR63988_i, EC 1.17.4.-
   H2O + dGDP + an oxidized NrdH glutaredoxin-like protein ⇌ GDP(2-) + a reduced NrdH glutaredoxin-like protein  (intracellular)

655. MNXR62119_i, EC 1.17.4.-
   CDP + an oxidized NrdH glutaredoxin-like protein ⇌ H2O + dCDP + a reduced NrdH glutaredoxin-like protein  (intracellular)

656. MNXR63986_i, EC 1.17.4.-
   UDP + a reduced NrdH glutaredoxin-like protein ⇌ H2O + dUDP + an oxidized NrdH glutaredoxin-like protein  (intracellular)

657. MNXR63987_i, EC 1.17.4.-
   H2O + dADP + an oxidized NrdH glutaredoxin-like protein ⇌ ADP + a reduced NrdH glutaredoxin-like protein  (intracellular)

658. MNXR55552_i, EC 2.7.6.5
   H(+) + guanosine 3',5'-bis(diphosphate) + AMP ⇌ ATP + GDP(2-)  (intracellular)
   Genes: MetaCyc_GI6T_1888_MONOMER

659. MNXR5448_i, EC 2.7.1.16
   H(+) + ADP + L-ribulose 5-phosphate(2-) ⇌ ATP + L-ribulose  (intracellular)

660. MNXR5440_i, EC 5.3.1.4
   L-ribulose ⇌ L-arabinopyranose  (intracellular)
   Genes: MetaCyc_GI6T_3636_MONOMER

661. MNXR19817_i, EC 3.2.2.24
   ADP-D-ribosyl-(dinitrogen reductase) ⇌ a dinitrogen reductase + ADP-D-ribose  (intracellular)
   Genes: MetaCyc_GI6T_1144_MONOMER

662. MNXR1047_i, EC 1.11.1.6
   2 H2O + acetaldehyde ⇌ hydrogen peroxide + ethanol  (intracellular)
   Genes: MetaCyc_GI6T_275_MONOMER or MetaCyc_GI6T_777_MONOMER or MetaCyc_GI6T_1600_MONOMER

663. MNXR23435_i, EC 3.1.3.1
   ethanol + phosphate ⇌ ethyl phosphate(2-) + H2O  (intracellular)
   Genes: MetaCyc_GI6T_337_MONOMER

664. MNXR24139_i, EC 3.2.2.23
   an AP(apurinic or apyrimidinic) site created by glycosylic bond cleavage ⇌ a damaged DNA (purine or pyrimidine)  (intracellular)
   Genes: MetaCyc_GI6T_1593_MONOMER

665. MNXR49336_i, EC 5.2.1.8
   peptidylproline (ω = 180) ⇌ peptidylproline (ω = 0)  (intracellular)
   Genes: MetaCyc_GI6T_15_MONOMER or MetaCyc_GI6T_1785_MONOMER or MetaCyc_GI6T_1786_MONOMER or MetaCyc_GI6T_2009_MONOMER

666. MNXR22116_i, EC 3.2.1.23
   H2O + XXLG xyloglucan oligosaccharide ⇌ beta-D-galactose + XXXG xyloglucan oligosaccharide  (intracellular)
   Genes: MetaCyc_GI6T_3631_MONOMER

667. MNXR8754_i, EC 5.1.3.3, 5.1.3.-
   beta-D-galactose ⇌ alpha-D-galactose  (intracellular)
   Genes: MetaCyc_GI6T_3632_MONOMER

668. MNXR20373_i, EC 2.7.1.6
   H(+) + alpha-D-galactose 1-phosphate(2-) + ADP ⇌ ATP + alpha-D-galactose  (intracellular)
   Genes: MetaCyc_GI6T_3624_MONOMER

669. MNXR61701_i, EC 3.2.1.23
   H2O + a beta-D-galactoside ⇌ beta-D-galactose + a non galactosylated galactose acceptor  (intracellular)
   Genes: MetaCyc_GI6T_3631_MONOMER

670. MNXR61892_i, EC 3.2.1.108, 3.2.1.23
   H2O + alpha-lactose ⇌ beta-D-glucose + beta-D-galactose  (intracellular)
   Genes: MetaCyc_GI6T_3631_MONOMER

671. MNXR19557_i, EC 2.7.1.63
   beta-D-glucose + long chain polyphosphate ⇌ beta-D-glucose 6-phosphate(2-) + long chain polyphosphate  (intracellular)
   Genes: MetaCyc_GI6T_2910_MONOMER

672. MNXR20651_i, EC 2.7.4.1
   ATP + long chain polyphosphate ⇌ long chain polyphosphate + ADP  (intracellular)
   Genes: MetaCyc_GI6T_2581_MONOMER

673. 3-Ketolactose galactohydrolase (MNXR59713_i), EC 3.2.1.23
   H2O + 3'-ketolactose ⇌ beta-D-glucose + 3-keto-beta-D-galactose  (intracellular)
   Genes: MetaCyc_GI6T_3631_MONOMER

674. MNXR63103_i, EC 3.2.1.21
   H2O + linustatin ⇌ beta-D-glucose + linamarin  (intracellular)
   Genes: MetaCyc_GI6T_531_MONOMER

675. MNXR63102_i, EC 3.2.1.21
   H2O + (R)-4-hydroxymandelonitrile beta-D-glucoside ⇌ beta-D-glucose + hydrogen cyanide + 4-hydroxybenzaldehyde  (intracellular)
   Genes: MetaCyc_GI6T_531_MONOMER

676. cellobiose glucohydrolase (MNXR10073_i), EC 3.2.1.108, 3.2.1.21, 3.2.1.74
   2 beta-D-glucose ⇌ beta-cellobiose + H2O  (intracellular)
   Genes: MetaCyc_GI6T_531_MONOMER

677. MNXR49061_i, EC 3.2.1.21
   beta-D-glucose + a non glucosylated glucose acceptor ⇌ beta-D-glucoside + H2O  (intracellular)
   Genes: MetaCyc_GI6T_531_MONOMER

678. MNXR23025_i, EC 3.2.1.21
   H2O + cis-beta-D-glucosyl-2-hydroxycinnamate ⇌ beta-D-glucose + cis-2-coumarate  (intracellular)
   Genes: MetaCyc_GI6T_531_MONOMER

679. MNXR63104_i, EC 3.2.1.21
   H2O + neolinustatin ⇌ beta-D-glucose + lotaustralin  (intracellular)
   Genes: MetaCyc_GI6T_531_MONOMER

680. MNXR22118_i, EC 3.2.1.23
   2 H2O + XLLG xyloglucan oligosaccharide ⇌ 2 beta-D-galactose + XXXG xyloglucan oligosaccharide  (intracellular)
   Genes: MetaCyc_GI6T_3631_MONOMER

681. MNXR22117_i, EC 3.2.1.23
   H2O + XLXG xyloglucan oligosaccharide ⇌ beta-D-galactose + XXXG xyloglucan oligosaccharide  (intracellular)
   Genes: MetaCyc_GI6T_3631_MONOMER

682. MNXR63918_i, EC 3.1.2.-
   H2O + 3-trans,5-cis-tetradecadienoyl-CoA ⇌ H(+) + CoA + 3-trans,5-cis-tetradecadienoate  (intracellular)
   Genes: MetaCyc_GI6T_2021_MONOMER

683. MNXR37344_i, EC 3.1.3.25
   H2O + myo-inositol monophosphate ⇌ myo-inositol + phosphate  (intracellular)
   Genes: MetaCyc_GI6T_640_MONOMER or MetaCyc_GI6T_940_MONOMER

684. MNXR58022_i, EC 3.1.3.25
   H2O + 1D-myo-inositol 6-phosphate(2-) ⇌ myo-inositol + phosphate  (intracellular)

685. MNXR62244_i, EC 3.1.3.25
   myo-inositol + phosphate ⇌ 1D-myo-inositol (5)-monophosphate + H2O  (intracellular)

686. MNXR63326_i
   H2O + 1D-myo-inositol (2) monophosphate ⇌ myo-inositol + phosphate  (intracellular)

687. MNXR63613_i, EC 4.99.1.3
   4 H(+) + cobalt-precorrin-2 ⇌ precorrin-2(7-) + Co(2+)  (intracellular)
   Genes: MetaCyc_GI6T_1998_MONOMER

688. MNXR20792_i
   (S)-4,5-dihydroxypentane-2,3-dione ⇌ (2S,4S)-2-methyl-2,4-dihydroxydihydrofuran-3-one  (intracellular)

689. MNXR20794_i
   H2O + (2S,4S)-2-methyl-2,4-dihydroxydihydrofuran-3-one ⇌ (2S,4S)-2-methyl-2,3,3,4-tetrahydroxytetrahydrofuran  (intracellular)

690. MNXR2316_i, EC 6.3.3.2
   (6R)-5,10-methenyltetrahydrofolate + ADP + phosphate ⇌ (6S)-5-formyltetrahydrofolate(2-) + ATP  (intracellular)
   Genes: MetaCyc_GI6T_2433_MONOMER

691. MNXR24324_i, EC 3.1.13.1
   AMP + RNase II substrate with no poly-A tail ⇌ RNase II poly-A substrate mRNA  (intracellular)
   Genes: MetaCyc_GI6T_1974_MONOMER or MetaCyc_GI6T_2334_MONOMER

692. MNXR24434_i, EC 3.1.3.12
   trehalose-trans-methoxy-mono-mycolate + phosphate ⇌ 6-O-trans-methoxy-mycolyl-trehalose-6-phosphate + H2O  (intracellular)
   Genes: MetaCyc_GI6T_593_MONOMER

693. MNXR24190_i, EC 6.5.1.-
   a 3' half-tRNA molecule with a hydroxyl on its 5' end ⇌ a ligated tRNA  (intracellular)
   Genes: MetaCyc_GI6T_776_MONOMER or MetaCyc_GI6T_2390_MONOMER

694. MNXR20666_i, EC 3.1.3.48
   H2O + a protein-L-tyrosine phosphate ⇌ a [protein]-L-tyrosine + phosphate  (intracellular)
   Genes: MetaCyc_GI6T_2746_MONOMER or MetaCyc_GI6T_2986_MONOMER

695. MNXR62124_i
   (S)-4,5-dihydroxypentane-2,3-dione ⇌ (2R,4S)-2-methyl-2,4-dihydroxydihydrofuran-3-one  (intracellular)

696. MNXR62125_i
   H2O + (2R,4S)-2-methyl-2,4-dihydroxydihydrofuran-3-one ⇌ (2R,4S)-2-methyltetrahydrofuran-2,3,3,4-tetrol  (intracellular)

697. MNXR21669_i, EC 4.2.1.-
   H2O + 5-chloro-4-hydroxy-2-oxopentanoate ⇌ 5-chloro-5-deoxy-D-ribonate  (intracellular)
   Genes: MetaCyc_GI6T_1438_MONOMER

698. MNXR21666_i
   H(+) + 5-chloro-5-deoxy-D-ribonate ⇌ 5-chloro-5-deoxy-D-ribono-γ-lactone + H2O  (intracellular)

699. MNXR24433_i, EC 3.1.3.12
   trehalose-cis-methoxy-mono-mycolate + phosphate ⇌ 6-O-cis-methoxy-mycolyl-trehalose-6-phosphate + H2O  (intracellular)
   Genes: MetaCyc_GI6T_593_MONOMER

700. MNXR63002_i
   2-Hydroxy-2,4-pentadienoate ⇌ (3Z)-2-oxopent-3-enoate  (intracellular)

701. MNXR61518_i, EC 2.4.1.109
   a dolichyl β-D-mannosyl phosphate + protein polypeptide chain ⇌ a dolichyl phosphate + an O-D-mannosyl-protein  (intracellular)
   Genes: MetaCyc_GI6T_845_MONOMER

702. MNXR32942_i, EC 5.3.1.5
   aldehydo-D-xylose ⇌ D-xylulose  (intracellular)
   Genes: MetaCyc_GI6T_240_MONOMER

703. MNXR5372_i, EC 2.7.1.17
   H(+) + D-xylulose 5-phosphate(2-) + ADP ⇌ ATP + D-xylulose  (intracellular)
   Genes: MetaCyc_GI6T_186_MONOMER or MetaCyc_GI6T_239_MONOMER

704. MNXR4586_i, EC 2.7.1.16, 2.7.1.47
   H(+) + D-ribulose 5-phosphate(2-) + ADP ⇌ ATP + D-ribulose  (intracellular)

705. MNXR63919_i
   3-trans,5-cis-tetradecadienoyl-CoA ⇌ 2-trans,5-cis-tetradecadienoyl-CoA  (intracellular)

706. MNXR24269_i
   H2O + 2-trans,5-cis-tetradecadienoyl-CoA ⇌ 3-hydroxy-5-cis-tetradecenoyl-CoA  (intracellular)
   Genes: MetaCyc_GI6T_52_MONOMER or MetaCyc_GI6T_3109_MONOMER

707. MNXR24216_i, EC 3.2.2.20
   3-methyladenine + a DNA containing a purinic site ⇌ a DNA with alkylated adenine + H2O  (intracellular)
   Genes: MetaCyc_GI6T_653_MONOMER

708. MNXR61929_i, EC 4.1.99.3
   cyclobutadipyrimidine ⇌ DNA-Adjacent-Pyrimidines  (intracellular)
   Genes: MetaCyc_GI6T_3393_MONOMER

709. MNXR61727_i, EC 3.2.1.8
   H2O + a (1→4)-β-D-xylan ⇌ xylotetraose  (intracellular)

710. MNXR61705_i, EC 3.2.1.37
   H2O + xylotetraose ⇌ beta-D-xylose  (intracellular)
   Genes: MetaCyc_GI6T_220_MONOMER

711. MNXR24436_i, EC 3.1.3.12
   trehalose-trans-keto-mono-mycolate + phosphate ⇌ 6-O-trans-keto-mycolyl-trehalose-6-phosphate + H2O  (intracellular)
   Genes: MetaCyc_GI6T_593_MONOMER

712. MNXR24432_i, EC 3.1.3.12
   alpha,alpha'-trehalose 6-mycolate + phosphate ⇌ 6-O-mycolyl-trehalose-6-phosphate + H2O  (intracellular)
   Genes: MetaCyc_GI6T_593_MONOMER

713. MNXR19655_i, EC 3.1.22.4
   DNA combined with exogenous DNA to form a recombinational junction ⇌ resolution of recombinational junction formation of two intact strands  (intracellular)
   Genes: MetaCyc_GI6T_1874_MONOMER or MetaCyc_GI6T_1894_MONOMER

714. MNXR24435_i, EC 3.1.3.12
   trehalose-cis-keto-mono-mycolate + phosphate ⇌ 6-O-cis-keto-mycolyl-trehalose-6-phosphate + H2O  (intracellular)
   Genes: MetaCyc_GI6T_593_MONOMER

715. RXN-14006
   S-methyl-5-thio-D-ribulose 1-phosphate(2-) ⇌ 1-methylthio-xylulose 5-phosphate: C6H11O7PS  (intracellular)

716. ATP:protein phosphotransferase (MNXR59119_i), EC 2.7.1.13, 2.7.11.1, 2.7.11.10, 2.7.11.11, 2.7.11.12, 2.7.11.13, 2.7.11.17, 2.7.11.21, 2.7.11.22, 2.7.11.24, 2.7.11.25, 2.7.11.30, 2.7.11.8, 2.7.11.9, 2.7.12.1, 2.7.12.2
   ATP + protein polypeptide chain ⇌ a phosphoprotein + ADP  (intracellular)
   Genes: MetaCyc_GI6T_36_MONOMER or MetaCyc_GI6T_37_MONOMER or MetaCyc_GI6T_930_MONOMER or MetaCyc_GI6T_1296_MONOMER or MetaCyc_GI6T_2651_MONOMER

717. D-5-monosubstituted-hydantoin racemase (MNXR24014_i), EC 5.1.99.5
   a D-5-monosubstituted hydantoin ⇌ an L-5-monosubstituted hydantoin  (intracellular)
   Genes: MetaCyc_GI6T_3503_MONOMER

718. MNXR63743_i
   L-5-benzyl-hydantoin ⇌ D-5-benzyl-hydantoin  (intracellular)
   Genes: MetaCyc_GI6T_3503_MONOMER

719. MNXR61838_i, EC 5.99.1.3
   ATP + double-stranded DNA ⇌ a negatively supercoiled DNA + ADP + phosphate  (intracellular)
   Genes: MetaCyc_GI6T_5_MONOMER or MetaCyc_GI6T_6_MONOMER or MetaCyc_GI6T_2188_MONOMER or MetaCyc_GI6T_2194_MONOMER

720. MNXR20040_i, EC 5.99.1.2
   a negatively supercoiled DNA ⇌ a relaxed DNA  (intracellular)
   Genes: MetaCyc_GI6T_2680_MONOMER

721. MNXR22022_i, EC 3.1.1.1
   H2O + benzyl-6-hydroxy-2-cyclohexene-on-oyl ⇌ H(+) + benzyl alcohol + 6-hydroxy-2-cyclohexen-one-carboxylate  (intracellular)
   Genes: MetaCyc_GI6T_482_MONOMER or MetaCyc_GI6T_1002_MONOMER or MetaCyc_GI6T_2829_MONOMER

722. MNXR22021_i, EC 3.1.1.1
   H2O + salicyl-6-hydroxy-2-cyclohexene-on-oyl ⇌ H(+) + salicyl alcohol + 6-hydroxy-2-cyclohexen-one-carboxylate  (intracellular)
   Genes: MetaCyc_GI6T_482_MONOMER or MetaCyc_GI6T_1002_MONOMER or MetaCyc_GI6T_2829_MONOMER

723. MNXR61737_i, EC 3.2.2.17
   a DNA containing pyrimidine dimer + H2O ⇌ a DNA containing abasic site  (intracellular)
   Genes: MetaCyc_GI6T_152_MONOMER

724. MNXR20028_i, EC 4.2.99.18
   a 3'-terminal unsaturated sugar + a 5'-phosphopolynucleotide ⇌ a DNA containing abasic site  (intracellular)
   Genes: MetaCyc_GI6T_2704_MONOMER

725. MNXR24138_i, EC 4.2.99.18
   a DNA containing a apyrimidinic site ⇌ a damaged DNA pyrimidine  (intracellular)
   Genes: MetaCyc_GI6T_2704_MONOMER

726. MNXR56429_i, EC 3.1.3.3
   H(+) + serine zwitterion + phosphate ⇌ H(+) + O-phosphonatooxyserine(2-) + H2O  (intracellular)
   Genes: MetaCyc_GI6T_1741_MONOMER

727. MNXR20567_i, EC 2.7.1.59
   H(+) + N-acetyl-D-glucosamine 6-phosphate + ADP ⇌ N-acetyl-beta-D-glucosamine + ATP  (intracellular)

728. MNXR63873_i, EC 2.7.7.-
   single-stranded DNA ⇌ a short RNA Segment  (intracellular)
   Genes: MetaCyc_GI6T_1012_MONOMER

729. MNXR21736_i, EC 1.11.1.19
   4 H(+) + phthalate(2-) + 2,2'-disulfonyl azobenzene + 3-[(4-amino-6-chloro-1,3,5-triazin-2-yl)amino]benzenesulfonate ⇌ Reactive Blue 5 + hydrogen peroxide  (intracellular)
   Genes: MetaCyc_GI6T_2777_MONOMER or MetaCyc_GI6T_3290_MONOMER

730. RXN-14026
   CMP + H2O ⇌ cytidine + phosphate  (intracellular)

731. MNXR37688_i, EC 6.2.1.26
   ADP + phosphate + 4-(2'-carboxyphenyl)-4-oxobutyryl-CoA ⇌ CoA + 2-succinatobenzoate + ATP  (intracellular)
   Genes: MetaCyc_GI6T_2658_MONOMER

732. MNXR63871_i
   ADP + single-stranded DNA + phosphate ⇌ a supercoiled duplex DNA + ATP  (intracellular)
   Genes: MetaCyc_GI6T_454_MONOMER or MetaCyc_GI6T_544_MONOMER or MetaCyc_GI6T_624_MONOMER or MetaCyc_GI6T_1240_MONOMER or MetaCyc_GI6T_1560_MONOMER or MetaCyc_GI6T_2313_MONOMER or MetaCyc_GI6T_2316_MONOMER or MetaCyc_GI6T_2317_MONOMER or MetaCyc_GI6T_3659_MONOMER

733. MNXR61477_i, EC 3.8.1.10, 3.8.1.2
   H2O + an (S)-2-haloacid ⇌ (R)-2-hydroxyacid + halide  (intracellular)
   Genes: MetaCyc_GI6T_55_MONOMER or MetaCyc_GI6T_76_MONOMER or MetaCyc_GI6T_1247_MONOMER or MetaCyc_GI6T_2073_MONOMER or MetaCyc_GI6T_2670_MONOMER or MetaCyc_GI6T_3136_MONOMER or MetaCyc_GI6T_3137_MONOMER

734. MNXR62606_i, EC 3.1.1.29
   H2O + Asn-tRNA(Asn) ⇌ 2 H(+) + L-asparagine zwitterion + tRNA(Asn)  (intracellular)
   Genes: MetaCyc_GI6T_885_MONOMER

735. R07408 (MNXR8758_i), EC 1.4.3.10, 1.5.99.6, 2.6.1.82
   1-pyrroline + H2O ⇌ 4-ammoniobutanal  (intracellular)

736. BIOMASS_REACTION
   glycine + L-tyrosine zwitterion + L-aspartate(1-) + L-lysinium(1+) + L-threonine zwitterion + L-isoleucine zwitterion + L-leucine zwitterion + L-valine zwitterion + L-argininium(1+) + L-asparagine zwitterion + glutamate(1-) + L-glutamine zwitterion + L-proline + L-histidine zwitterion + L-alanine zwitterion + L-serine + L-cysteine zwitterion + L-methionine zwitterion + L-phenylalanine + L-tryptophan zwitterion + AMP + GMP(3-) + CMP + UMP(2-) + dAMP + dGMP(2-) + dCMP(2-) + dTMP + glycogen + ATP → ADP + phosphate + biomass  (biomass)

737. MNXR19827_i, EC 3.4.11.-, 3.4.11.2, 3.4.21.-
   polypeptide ⇌ 2 polypeptide  (intracellular)
   Genes: MetaCyc_GI6T_1748_MONOMER or MetaCyc_GI6T_2016_MONOMER or MetaCyc_GI6T_2303_MONOMER or MetaCyc_GI6T_2707_MONOMER

738. MNXR37935_i, EC 6.3.2.17
   a 5,10-methylene-tetrahydrofolate + ATP + L-glutamate ⇌ a 5,10-methylene-tetrahydrofolate + ADP + phosphate  (intracellular)
   Genes: MetaCyc_GI6T_1981_MONOMER

739. MNXR37110_i, EC 6.3.2.17
   ATP + an N10-formyl-tetrahydrofolate + L-glutamate ⇌ ADP + an N10-formyl-tetrahydrofolate + phosphate  (intracellular)
   Genes: MetaCyc_GI6T_1981_MONOMER